One subsystem of GCF_009874135.1 (pascalaldo/bigg_models_data), a genome-scale metabolic model of an organism or community that the file does not name: 6 reactions and 12 genes.
The model file names no subsystems; reactions are grouped by the subsystem or pathway that their identifiers have in BiGG, VMH, KEGG or MetaCyc, so a group may be only a fragment of its pathway.

- N-Acetyl-D-glucosamine 1-phosphate + H+ + UTP ⇌ Diphosphate + UDP-N-acetyl-D-galactosamine in the cytosol. UDP N acetylglucosamine diphosphorylase (EC 2.7.7.23), encoded by CLOINNGCF_009874135_08475. MetaNetX MNXR105047.
- ATP + L-Glutamate + Ammonium → ADP + L-Glutamine + H+ + Phosphate in the cytosol. Glutamine synthetase (EC 6.3.1.2), encoded by CLOINNGCF_009874135_10465 or CLOINNGCF_009874135_12945. Rhea 16169, 16170; KEGG R00253; MetaNetX MNXR100024.
- L-Glutamine + H2O → L-Glutamate + Ammonium in the cytosol. Glutaminase (EC 1.4.1.13, 1.4.7.1, 3.5.1.2, 3.5.1.38, 4.3.3.6, 6.3.4.2, 6.3.5.2, 6.3.5.4, 6.3.5.5), encoded by CLOINNGCF_009874135_13720 or CLOINNGCF_009874135_21710. Rhea 15889, 15890; KEGG R00256; MetaNetX MNXR100030.
- L-Glutamate + H2O + NADP+ ⇌ 2-Oxoglutarate + H+ + NADPH + Ammonium in the cytosol. Glutamate dehydrogenase (NADP) (EC 1.4.1.13, 1.4.1.3, 1.4.1.4), encoded by CLOINNGCF_009874135_06450 or CLOINNGCF_009874135_12965. Rhea 11612, 11613; KEGG R00248; MetaNetX MNXR100086.
- 2-Oxoglutarate + L-Glutamine + H+ + NADH → 2 L-Glutamate + NAD+ in the cytosol. Glutamate synthase  NADH2 (EC 1.4.1.14), encoded by CLOINNGCF_009874135_13720 or (CLOINNGCF_009874135_12950 and CLOINNGCF_009874135_12955 and CLOINNGCF_009874135_12960 and CLOINNGCF_009874135_13145). Rhea 13753, 13754; KEGG R00093; MetaNetX MNXR100289.
- 2-Oxoglutarate + L-Glutamine + H+ + NADPH → 2 L-Glutamate + NADP+ in the cytosol. Glutamate synthase (NADPH) (EC 1.4.1.13), encoded by CLOINNGCF_009874135_12955 or CLOINNGCF_009874135_13720 or (CLOINNGCF_009874135_12955 and CLOINNGCF_009874135_21135). Rhea 15501, 15502; KEGG R00114; MetaNetX MNXR100291.

Subsystem: Glutamate metabolism